Threonine and Lysine Metabolism in Scardovia inopinata JCM 12537
Subsystem of EMBL GEMs Scardovia inopinata JCM 12537, a genome-scale metabolic model of Scardovia inopinata JCM 12537. It holds 12 reactions and 11 genes.
The model file names no subsystems; reactions are grouped by the subsystem or pathway that their identifiers have in BiGG, VMH, KEGG or MetaCyc, so a group may be only a fragment of its pathway.

- L-Aspartate + ATP ⇌ 4-Phospho-L-aspartate + ADP in the cytosol. Aspartate kinase (EC 2.7.2.4), encoded by WP_006293450.1 or WP_006293451.1.
- L-Aspartate 4-semialdehyde + NADP+ + Phosphate ⇌ 4-Phospho-L-aspartate + H+ + NADPH in the cytosol. Aspartate-semialdehyde dehydrogenase (EC 1.2.1.11), encoded by WP_006293452.1.
- L-Homoserine + NADP+ ⇌ L-Aspartate 4-semialdehyde + H+ + NADPH in the cytosol. Homoserine dehydrogenase (NADPH) (EC 1.1.1.3), encoded by WP_006293477.1.
- L-Aspartate 4-semialdehyde + Pyruvate → 2,3-Dihydrodipicolinate + H+ + 2 H2O in the cytosol. Dihydrodipicolinate synthase, encoded by WP_006293307.1.
- 2,3-Dihydrodipicolinate + H+ + NADPH → NADP+ + 2,3,4,5-Tetrahydrodipicolinate in the cytosol. Dihydrodipicolinate reductase (NADPH) (EC 1.3.1.26), encoded by WP_040590652.1.
- H2O + Succinyl-CoA + 2,3,4,5-Tetrahydrodipicolinate → CoA + N-Succinyl-2-L-amino-6-oxoheptanedioate in the cytosol. Tetrahydrodipicolinate succinylase (EC 2.3.1.117), encoded by WP_006293309.1.
- 2-Oxoglutarate + N-Succinyl-LL-2,6-diaminoheptanedioate ⇌ L-Glutamate + N-Succinyl-2-L-amino-6-oxoheptanedioate in the cytosol. Succinyldiaminopimelate transaminase (EC 2.6.1.17), no gene assigned.
- ATP + L-Homoserine → ADP + H+ + O-Phospho-L-homoserine in the cytosol. Homoserine kinase (EC 2.7.1.39), encoded by WP_040591257.1.
- H2O + O-Phospho-L-homoserine → Phosphate + L-Threonine in the cytosol. Threonine synthase (EC 4.2.3.1), encoded by WP_006293822.1.
- H2O + N-Succinyl-LL-2,6-diaminoheptanedioate → LL-2,6-Diaminoheptanedioate + Succinate in the cytosol. Succinyl-diaminopimelate desuccinylase (EC 3.5.1.18), no gene assigned.
- LL-2,6-Diaminoheptanedioate ⇌ Meso-2,6-Diaminoheptanedioate in the cytosol. Diaminopimelate epimerase (EC 5.1.1.7), encoded by WP_006293311.1.
- Meso-2,6-Diaminoheptanedioate + H+ → CO2 + L-Lysine in the cytosol. Diaminopimelate decarboxylase (EC 4.1.1.20), encoded by WP_006293310.1.

Genes: WP_006293452.1, WP_006293450.1, WP_006293451.1, WP_006293310.1, WP_006293311.1, WP_040590652.1, WP_006293307.1, WP_006293477.1, WP_040591257.1, WP_006293309.1, WP_006293822.1